Nitrogen cycle - Pseudocitrobacter corydidari
KEGG pathway psgc01310
Organism: Pseudocitrobacter corydidari (Prokaryotes > Bacteria > Enterobacteria > Pseudocitrobacter)
Derived from the reference map by orthology, which does not show that the pathway is active here.
Class: Pathway map

This map is essentially the same as map00910 Nitrogen metabolism, but an emphasis here is how chemical compounds are transformed as a biogeochemical cycle and how different microorganisms are involved in specific transformation processes represented by KEGG module M numbers. They include: nitrogen fixation of converting atmospheric nitrogen to ammonia by diazotrophs, such as Rhizobium and Klebsiella, nitrification or oxidation of ammonia to nitrite and nitrate by denitrifying bacteria, such as Nitrosospira, denitrification or reduction of nitrate ultimately to molecular nitrogen by denitrifying bacteria, such as Pseudomonas, dissimilatory nitrate reduction from nitrate to ammonia by many bacteria including Enterobacteria, and annamox or anaerobic ammonium oxidation for conversion of nitrite and ammonium ion directly to molecular nitrogen by certain Planctomycetota. In the nitrogen cycle, eukaryotes are involved only in the energy-consuming assimilatory nitrate reduction. More details of organism groups responsible for each transformation step can be viewed from Taxonomy mapping.

Dissimilatory nitrate reduction, nitrate => ammonia (module M00530, complete in this genome)
(1) Nitrate => Nitrite. Nitrite + Acceptor + H2O <=> Nitrate + Reduced acceptor (R00798, EC 1.7.99.-). Catalysed by nitrate reductase / nitrite oxidoreductase, alpha subunit: narG (G163CM_09330), narZ (G163CM_11560); nitrate reductase / nitrite oxidoreductase, beta subunit: narH (G163CM_09340), narY (G163CM_11550); assimilatory nitrate reductase catalytic subunit: nasA (G163CM_09270); nitrate reductase gamma subunit: narI (G163CM_09360), narV (G163CM_11530). Alternatively: Nitrate + Hydroquinone <=> Nitrite + Quinone + H2O (R09497, EC 1.7.5.1). Catalysed by nitrate reductase / nitrite oxidoreductase, alpha subunit: narG, narZ; nitrate reductase / nitrite oxidoreductase, beta subunit: narH, narY; nitrate reductase gamma subunit: narI, narV.
(2) Nitrite => Ammonia. Ammonia + 3 NAD+ + 2 H2O <=> Nitrite + 3 NADH + 3 H+ (R00787, EC 1.7.1.15, 1.7.1.4). Catalysed by nitrite reductase [NAD(P)H]: norW_1 (G163CM_09260); nitrite reductase (NADH) large subunit: nasD (G163CM_39410); nitrite reductase (NADH) small subunit: nirD (G163CM_39400).

Modules complete in this genome
Assimilatory nitrate reduction, nitrate => ammonia (M00531)
Dissimilatory nitrate reduction, nitrate => ammonia (M00530)
